One subsystem of 1719.86 (emmamglass/PATHGENN), a genome-scale metabolic model of Corynebacterium pseudotuberculosis: 6 reactions and 1 gene.
The model file names no subsystems; reactions are grouped by the subsystem or pathway that their identifiers have in BiGG, VMH, KEGG or MetaCyc, so a group may be only a fragment of its pathway.
The model names genes by KEGG entries, such as cpl:Cp3995_0925. These are probably homologs, not this organism's own genes.

1. 2-(2'-methylthio)ethylmalate hydroxymutase, EC 5.4.4.-
   2-(2'-Methylthio)ethylmalate <-> 3-(2'-Methylthio)ethylmalate  (cytosol)
   Genes: cpl:Cp3995_0925

2. 2-(3'-methylthio)heptylmalate hydroxymutase, EC 5.4.4.-
   2-(7'-Methylthio)heptylmalate <-> 3-(7'-Methylthio)heptylmalate  (cytosol)
   Genes: cpl:Cp3995_0925

3. 2-(3'-methylthio)butylmalate hydroxymutase, EC 5.4.4.-
   2-(4'-Methylthio)butylmalate <-> 3-(4'-Methylthio)butylmalate  (cytosol)
   Genes: cpl:Cp3995_0925

4. 2-(3'-methylthio)pentylmalate hydroxymutase, EC 5.4.4.-
   2-(5'-Methylthio)pentylmalate <-> 3-(5'-Methylthio)pentylmalate  (cytosol)
   Genes: cpl:Cp3995_0925

5. 2-(3'-methylthio)hexylmalate hydroxymutase, EC 5.4.4.-
   2-(6'-Methylthio)hexylmalate <-> 3-(6'-Methylthio)hexylmalate  (cytosol)
   Genes: cpl:Cp3995_0925

6. 2-(3'-methylthio)propylmalate hydroxymutase, EC 5.4.4.-
   2-(3'-Methylthio)propylmalate <-> 3-(3'-Methylthio)propylmalate  (cytosol)
   Genes: cpl:Cp3995_0925

Subsystem: Glucosinolate biosynthesis